Nucleotides and nucleic acids in an organism or community that the file does not name
Subsystem of SRR9220484.asm1 (Gibbons-Lab/2021_microbiome_course_data), a genome-scale metabolic model of an organism or community that the file does not name. It holds 5 reactions and 5 genes.
The model file names no subsystems; reactions are grouped by the subsystem or pathway that their identifiers have in BiGG, VMH, KEGG or MetaCyc, so a group may be only a fragment of its pathway.

- Guanosine 3 phosphate + H2O ⇌ Guanosine + Phosphate in the cytosol. 3  nucleotidase  guanosine 3  phosphate (EC 3.1.3.6), encoded by k141_72_77.
- ATP + Deoxycytidine → ADP + DCMP + H+ in the cytosol. Deoxycytidine kinase (EC 2.7.1.145, 2.7.1.213, 2.7.1.74), encoded by k141_128_8.
- ATP + N2-Formyl-N1-(5-phospho-D-ribosyl)glycinamide + L-Glutamine + H2O → ADP + 2-(Formamido)-N1-(5-phospho-D-ribosyl)acetamidine + L-Glutamate + 2 H+ + Phosphate in the cytosol. Phosphoribosylformylglycinamidine synthase (EC 6.3.5.3), encoded by k141_142_16.
- ATP + 2-(Formamido)-N1-(5-phospho-D-ribosyl)acetamidine → ADP + 5-amino-1-(5-phospho-D-ribosyl)imidazole + H+ + Phosphate in the cytosol. Phosphoribosylaminoimidazole synthetase (EC 6.3.3.1), encoded by k141_104_218.
- 2 H2O + O2 + Urate → Allantoin + CO2 + Hydrogen peroxide in the cytosol. Uricase (EC 1.7.3.3), encoded by k141_27_62.